De Novo Triacylglycerol Biosynthesis TG(21:0/i-19:0/i-12:0) (SMP0035883, PW036785)

Organism: Homo sapiens
Category: Metabolic

Summary
A triglyceride (TG, triacylglycerol, TAG, or triacylglyceride) is an ester derived from glycerol and three fatty acids. Triglycerides are the main constituents of body fat in humans and other animals, as well as vegetable fat. They are also present in the blood to enable the bidirectional transference of adipose fat and blood glucose from the liver, and are a major component of human skin oils. (Wikipedia) De novo biosynthesis of triglycerides is also known as the phosphatidic acid pathway, and it is mainly associated with the liver and adipose tissue. All membrane-localized enzymes are coloured dark green in the image. First, dihydroxyacetone phosphate (or glycerone phosphate) from glycolysis is used by the cytosolic enzyme glycerol-3-phosphate dehydrogenase [NAD(+)] to synthesize sn-glycerol 3-phosphate. Second, the mitochondrial outer membrane enzyme glycerol-3-phosphate acyltransferase esterifies an acyl-group to the sn-1 position of sn-glycerol 3-phosphate to form 1-acyl-sn-glycerol 3-phosphate (lysophosphatidic acid or LPA). The next three steps are localized to the endoplasmic reticulum membrane. The enzyme 1-acyl-sn-glycerol-3-phosphate acyltransferase converts LPA into phosphatidic acid (1,2-diacyl-sn-glycerol 3-phosphate) by esterifying an acyl-group to the sn-2 position of the glycerol backbone. Next, magnesium-dependent phosphatidate phosphatase catalyzes the conversion of phosphatidic acid into diacylglycerol. Last, the enzyme diacylglycerol O-acyltransferase synthesizes triacylglycerol from diacylglycerol and a fatty acyl-CoA.

Steps
1. NADH + Dihydroxyacetone phosphate + Hydrogen Ion => NAD + Glycerol 3-phosphate; catalysed by Glycerol-3-phosphate dehydrogenase [NAD(+)], cytoplasmic (GPD1)
2. Heneicosanoyl-CoA + Glycerol 3-phosphate => Coenzyme A + LPA(21:0/0:0); catalysed by Glycerol-3-phosphate acyltransferase 1, mitochondrial (GPAM)
3. LPA(21:0/0:0) + Isononadecanoyl-CoA => Coenzyme A + PA(21:0/i-19:0); catalysed by 1-acyl-sn-glycerol-3-phosphate acyltransferase alpha (AGPAT1)
4. Water + PA(21:0/i-19:0) => DG(21:0/i-19:0/0:0) + Phosphate; catalysed by Phosphatidate phosphatase LPIN1 (LPIN1)
5. DG(21:0/i-19:0/0:0) + Isododecanoyl-CoA => Coenzyme A + TG(21:0/i-19:0/i-12:0); catalysed by Diacylglycerol O-acyltransferase 1 (DGAT1)

Linked pathways
Glycolysis via Dihydroxyacetone phosphate

Proteins
Glycerol-3-phosphate acyltransferase 1, mitochondrial (GPAM, Q9HCL2); Glycerol-3-phosphate dehydrogenase [NAD(+)], cytoplasmic (GPD1, P21695); 1-acyl-sn-glycerol-3-phosphate acyltransferase alpha (AGPAT1, Q99943); Diacylglycerol O-acyltransferase 1 (DGAT1, O75907); Phosphatidate phosphatase LPIN1 (LPIN1, Q14693)

Metabolites
Coenzyme A; DG(21:0/i-19:0/0:0); Dihydroxyacetone phosphate; Glycerol 3-phosphate; Heneicosanoyl-CoA; Hydrogen Ion; Isododecanoyl-CoA; Isononadecanoyl-CoA; LPA(21:0/0:0); NAD; NADH; PA(21:0/i-19:0); Phosphate; TG(21:0/i-19:0/i-12:0); Water

References
PMID 18238778, PMID 21873652, PMID 16214399, PMID 8944226, PMID 24549054, PMID 7772607, PMID 14702039, PMID 17974005